# Degradation of flavonoids - Burkholderia cenocepacia DWS 37E-2
KEGG pathway bcew00946
Organism: Burkholderia cenocepacia DWS 37E-2 (Prokaryotes > Bacteria > Betaproteobacteria > Burkholderia)
Genes are placed on KEGG's reference pathway by orthology. The organism may not use every step.
Only part of this genome's gene assignments is listed here.
Class: Metabolism > Biosynthesis of other secondary metabolites

Reactions
- Daidzin => Daidzein. Daidzin + H2O <=> Daidzein + beta-D-Glucose (R13051, EC 3.2.1.21). Catalysed by beta-glucosidase: DM40_4217.
- Genistin => Genistein. Genistin + H2O <=> Genistein + beta-D-Glucose (R13052, EC 3.2.1.21). Catalysed by beta-glucosidase: DM40_4217.
- Isoquercitrin => Quercetin. Isoquercitrin + H2O <=> Quercetin + beta-D-Glucose (R13065, EC 3.2.1.21). Catalysed by beta-glucosidase: DM40_4217.
- Naringenin 7-O-beta-D-glucoside => Naringenin. Naringenin 7-O-beta-D-glucoside + H2O <=> Naringenin + beta-D-Glucose (R13081, EC 3.2.1.21). Catalysed by beta-glucosidase: DM40_4217.
